Cofactor and Prosthetic Group Biosynthesis in an organism or community that the file does not name
Subsystem of MegaModel for ASV00839;seqs=17688;samples=366 from 1 members (ModelSEED/MicrobiomeNotebooks), a genome-scale metabolic model of an organism or community that the file does not name. It holds 63 reactions and 42 genes.
The model file names no subsystems; reactions are grouped by the subsystem or pathway that their identifiers have in BiGG, VMH, KEGG or MetaCyc, so a group may be only a fragment of its pathway.

reaction | equation | compartment | EC | gene rule | PMID
acyl-carrier protein synthase | apoprotein + CoA -> adenosine 3,5-bismonophosphate(4-) + acyl carrier protein + H+ | cytosol | 2.7.8.7 | C811_RS04855 | -
4-amino-2-methyl-5-phosphomethylpyrimidine synthetase | 5-amino-1-(5-phospho-D-ribosyl)imidazole + H2O + NAD+ -> 4-Amino-2-methyl-5-phosphomethylpyrimidine + 2 Formate + 3 H+ + NADH | cytosol | - | - | -
phosphomethylpyrimidine kinase | 4-Amino-2-methyl-5-phosphomethylpyrimidine + ATP -> 2-Methyl-4-amino-5-hydroxymethylpyrimidine diphosphate + ADP | cytosol | 2.7.4.7 | C811_RS08495 | -
thiamine-phosphate diphosphorylase | 2-Methyl-4-amino-5-hydroxymethylpyrimidine diphosphate + 4-Methyl-5-(2-phosphoethyl)-thiazole + H+ -> Thiamin monophosphate + Diphosphate | cytosol | 2.5.1.3 | C811_RS08505 | -
Aspartate 1-Decarboxylase | L-aspartate + H+ -> beta-alanine + CO2 | cytosol | 4.1.1.11, 4.1.1.15 | C811_RS05640 | -
pantothenate synthase | beta-alanine + ATP + (R)-Pantoate -> (R)-Pantothenate + AMP + H+ + Diphosphate | cytosol | 6.3.2.1 | C811_RS05635 | -
Pantothenate Kinase | ATP + (R)-Pantothenate -> D-4-Phosphopantothenate + ADP + H+ | cytosol | 2.7.1.33 | C811_RS06575 or C811_RS09545 | -
Cobinamide adenyltransferase | Cobinamide + ATP + H+ <-> Adenosyl cobinamide + triphosphate(5-) | cytosol | 2.5.1.17 | - | -
Adenosyl cobinamide kinase | Adenosyl cobinamide + ATP -> Adenosyl cobinamide phosphate + ADP + H+ | cytosol | 2.7.1.156 | - | -
Adenosyl cobinamide phosphate guanyltransferase | Adenosyl cobinamide phosphate + GTP + H+ -> Adenosine-GDP-cobinamide + Diphosphate | cytosol | 2.7.1.156 | - | -
Adenosylcobalamin 5-phosphate synthase | N1-(alpha-D-ribosyl)-5,6-dimethylbenzimidazole + Adenosine-GDP-cobinamide -> Adenosylcobalamin + GMP + H+ | cytosol | 3.1.3.73 | - | -
Coproporphyrinogen Oxidase (O2 Required) | Coproporphyrinogen III + 2 H+ + O2 -> Protoporphyrinogen IX + 2 CO2 + 2 H2O | cytosol | 1.3.3.3 | C811_RS07190 | -
Oxygen Independent coproporphyrinogen-III oxidase | 2 S-Adenosyl-L-methionine + Coproporphyrinogen III -> 2 L-methionine + 2 CO2 + 2 5-Deoxyadenosine + Protoporphyrinogen IX | cytosol | 1.3.99.22 | - | -
5-deoxyadenosine nuclosidase | 5-Deoxyadenosine + H2O -> 5-deoxyribose + Adenine | cytosol | - | - | -
dihydrofolate synthase | Dihydropteroate + ATP + L-glutamate -> 7,8-Dihydrofolate + ADP + H+ + phosphate | cytosol | 6.3.2.12 | C811_RS15765 and C811_RS15765 | -
Dephospho Coenzyme A Kinase | Dephospho-CoA + ATP -> ADP + CoA + H+ | cytosol | 2.7.1.24 | C811_RS04805 | -
Erythrose 4-phosphate dehydrogenase | D-Erythrose 4-phosphate + H2O + NAD+ <-> 4-Phospho-D-erythronate + 2 H+ + NADH | cytosol | 1.2.1.72 | C811_RS06450 | -
Gamma-Glutamylcysteine Synthetase | ATP + L-cysteine + L-glutamate -> gamma-L-Glutamyl-L-cysteine + ADP + H+ + phosphate | cytosol | 6.3.2.2 | C811_RS09330 | -
GTP Cyclohydrolase I | GTP + H2O -> 7,8-dihydroneopterin 3-triphosphate(4-) + Formate + H+ | cytosol | 3.5.4.16 | C811_RS11895 | -
GTP diphosphokinase | ATP + GTP -> Guanosine 3-diphosphate 5-triphosphate + AMP + H+ | cytosol | 2.7.6.5 | C811_RS09085 or C811_RS14415 | -
Hydroxybenzoate octaprenyltransferase | 4-hydroxybenzoate + all-trans-Octaprenyl diphosphate -> 3-Octaprenyl-4-hydroxybenzoate + Diphosphate | cytosol | 2.5.1.39 | - | -
Octaprenyl-hydroxybenzoate decarboxylase | 3-Octaprenyl-4-hydroxybenzoate + H+ -> 2-Octaprenylphenol + CO2 | cytosol | 4.1.1.- | - | -
2-Octaprenylphenol hydroxylase (anaerobic) | 2-Octaprenylphenol + 2 ATP + 3 H2O + NAD+ -> 2-Octaprenyl-6-hydroxyphenol + 2 ADP + 3 H+ + NADH + 2 phosphate | cytosol | - | - | -
2-octaprenyl-6-hydroxyphenol methylase | 2-Octaprenyl-6-hydroxyphenol + S-Adenosyl-L-methionine -> 2-Octaprenyl-6-methoxyphenol + S-Adenosyl-L-homocysteine + H+ | cytosol | 2.1.1.222, 2.1.1.64 | - | -
2-octaprenyl-6-methoxyphenol hydroxylase (anaerobic) | 2-Octaprenyl-6-methoxyphenol + 2 ATP + 3 H2O + NAD+ -> 2-Octaprenyl-6-methoxy-1,4-benzoquinol + 2 ADP + 3 H+ + NADH + 2 phosphate | cytosol | 1.14.13.- | - | -
2-Octaprenyl-6-methoxy-benzoquinol methylase | 2-Octaprenyl-6-methoxy-1,4-benzoquinol + S-Adenosyl-L-methionine -> 2-Octaprenyl-3-methyl-6-methoxy- 1,4-benzoquinol + S-Adenosyl-L-homocysteine + H+ | cytosol | 2.1.1.201 | - | -
2-Octaprenyl-3-methyl-6-methoxy-1,4-benzoquinol hydroxylase (anaerobic) | 2-Octaprenyl-3-methyl-6-methoxy- 1,4-benzoquinol + 2 ATP + 3 H2O + NAD+ -> 2-Octaprenyl-3-methyl-5-hydroxy-6-methoxy-1,4-benzoquinol + 2 ADP + 3 H+ + NADH + 2 phosphate | cytosol | 1.14.13.- | - | -
3-Dimethylubiquinonol 3-methyltransferase | 2-Octaprenyl-3-methyl-5-hydroxy-6-methoxy-1,4-benzoquinol + S-Adenosyl-L-methionine -> S-Adenosyl-L-homocysteine + H+ + Ubiquinol-8 | cytosol | 2.1.1.64 | - | -
hydroxyethylthiazole kinase | 4-Methyl-5-(2-hydroxyethyl)-thiazole + ATP -> 4-Methyl-5-(2-phosphoethyl)-thiazole + ADP + H+ | cytosol | 2.7.1.50 | C811_RS15015 | -
hydroxymethylpyrimidine kinase (ATP) | 4-Amino-5-hydroxymethyl-2-methylpyrimidine + ATP -> 4-Amino-2-methyl-5-phosphomethylpyrimidine + ADP + H+ | cytosol | 2.7.1.49 | C811_RS08495 | -
isochorismate synthase | chorismate <-> Isochorismate | cytosol | 5.4.99.6 | C811_RS11870 or C811_RS11870 | -
2-C-methyl-D-erythritol 4-phosphate cytidylyltransferase | 2-C-methyl-D-erythritol 4-phosphate + CTP + H+ -> 4-(cytidine 5-diphospho)-2-C-methyl-D-erythritol + Diphosphate | cytosol | 2.7.7.60 | C811_RS04955 or C811_RS14390 | -
4-(cytidine 5-diphospho)-2-C-methyl-D-erythritol kinase | 4-(cytidine 5-diphospho)-2-C-methyl-D-erythritol + ATP -> 2-phospho-4-(cytidine 5-diphospho)-2-C-methyl-D-erythritol + ADP + H+ | cytosol | 2.7.1.148 | C811_RS11725 | -
2-C-methyl-D-erythritol 2,4-cyclodiphosphate synthase | 2-phospho-4-(cytidine 5-diphospho)-2-C-methyl-D-erythritol -> 2-C-methyl-D-erythritol 2,4-cyclodiphosphate + CMP | cytosol | 4.6.1.12 | C811_RS14395 | -
2C-methyl-D-erythritol 2,4 cyclodiphosphate dehydratase | 2-C-methyl-D-erythritol 2,4-cyclodiphosphate + NADH -> 1-hydroxy-2-methyl-2-(E)-butenyl 4-diphosphate + H2O + NAD+ | cytosol | 1.17.7.1 | C811_RS13770 | -
1-hydroxy-2-methyl-2-(E)-butenyl 4-diphosphate reductase (dmpp) | 1-hydroxy-2-methyl-2-(E)-butenyl 4-diphosphate + H+ + NADH -> Dimethylallyl diphosphate + H2O + NAD+ | cytosol | 1.17.1.2 | C811_RS05680 | -
Dimethylallyltranstransferase | Dimethylallyl diphosphate + Isopentenyl diphosphate -> Geranyl diphosphate + Diphosphate | cytosol | 2.5.1.1 | - | -
Geranyltranstransferase | Geranyl diphosphate + Isopentenyl diphosphate -> Farnesyl diphosphate + Diphosphate | cytosol | 2.5.1.10 | - | -
Undecaprenyl diphosphate synthase | Farnesyl diphosphate + 8 Isopentenyl diphosphate -> 8 Diphosphate + Undecaprenyl diphosphate | cytosol | 2.5.1.31 | C811_RS13750 | -
1-hydroxy-2-methyl-2-(E)-butenyl 4-diphosphate reductase (ipdp) | 1-hydroxy-2-methyl-2-(E)-butenyl 4-diphosphate + H+ + NADH -> H2O + Isopentenyl diphosphate + NAD+ | cytosol | 1.17.1.2 | C811_RS05680 | -
3-methyl-2-oxobutanoate hydroxymethyltransferase | 3-methyl-2-oxobutanoate + H2O + 5,10-Methylenetetrahydrofolate -> 2-Dehydropantoate + 5,6,7,8-Tetrahydrofolate | cytosol | 2.1.2.11 | C811_RS05630 | -
NAD Kinase | ATP + NAD+ -> ADP + H+ + NADP+ | cytosol | 2.7.1.23 | C811_RS08650 | -
NAD synthase (nh3) | Deamino-NAD+ + ATP + Ammonium -> AMP + H+ + NAD+ + Diphosphate | cytosol | 6.3.1.5, 6.3.5.1 | C811_RS09395 | -
nicotinamidase | Nicotinamide + H2O -> Nicotinate + Ammonium | cytosol | 3.5.1.19 | C811_RS08500 | -
Nicotinate-nucleotide dimethylbenzimidazole phosphoribosyltransferase | 5,6-Dimethylbenzimidazole + Nicotinate D-ribonucleotide -> N1-(5-Phospho-alpha-D-ribosyl)-5,6-dimethylbenzimidazole + H+ + Nicotinate | cytosol | 2.4.2.21 | - | -
alpha-ribazole 5-phosphate phosphatase | N1-(5-Phospho-alpha-D-ribosyl)-5,6-dimethylbenzimidazole + H2O -> phosphate + N1-(alpha-D-ribosyl)-5,6-dimethylbenzimidazole | cytosol | 3.1.3.- | - | -
O-Phospho-4-hydroxy-L-threonine:2-oxoglutarate aminotransferase | 2-Oxo-3-hydroxy-4-phosphobutanoate + L-glutamate <-> 2-Oxoglutarate + O-Phospho-4-hydroxy-L-threonine | cytosol | 2.6.1.52 | C811_RS06300 | -
4-Hydroxy-L-threonine synthase | O-Phospho-4-hydroxy-L-threonine + H2O -> 4-Hydroxy-L-threonine + phosphate | cytosol | 4.2.3.1 | C811_RS10345 | -
Phosphopantothenoylcysteine Decarboxylase | N-((R)-4-Phosphopantothenoyl)-L-cysteine + H+ -> Pantetheine 4-phosphate + CO2 | cytosol | 4.1.1.36 | C811_RS10685 and C811_RS10685 | -
Pyridoxamine Kinase | Pyridoxamine + ATP -> Pyridoxamine 5-phosphate + ADP + H+ | cytosol | 2.7.1.35 | C811_RS12300 or C811_RS08910 | -
Pyridoxal Kinase | Pyridoxal + ATP -> ADP + H+ + Pyridoxal 5-phosphate | cytosol | 2.7.1.35 | C811_RS12300 or C811_RS08910 | -
Pyridoxine Kinase | Pyridoxine + ATP -> Pyridoxine 5-phosphate + ADP + H+ | cytosol | 2.7.1.35 | C811_RS08910 or C811_RS12300 | -
Riboflavin Kinase | Riboflavin + ATP -> ADP + FMN + H+ | cytosol | 2.7.1.26 | C811_RS06400 and C811_RS06400 | -
FMN Adenylyltransferase | FMN + ATP + H+ -> FAD + Diphosphate | cytosol | 2.7.7.2 | C811_RS06400 and C811_RS06400 | -
2-succinyl-6-hydroxy-2,4-cyclohexadiene-1-carboxylate synthase | 2-Succinyl-5-enolpyruvyl-6-hydroxy-3-cyclohexene-1-carboxylate -> 2-Succinyl-6-hydroxy-2,4-cyclohexadiene-1-carboxylate + Pyruvate | cytosol | 4.2.99.20 | C811_RS15930 | -
1-deoxy-D-xylulose 5-phosphate synthase | Glyceraldehyde 3-phosphate + H+ + Pyruvate -> CO2 + 1-deoxy-D-xylulose 5-phosphate | cytosol | 4.1.3.37 | C811_RS04740 | -
thiazole phosphate synthesis | ATP + L-cysteine + 1-deoxy-D-xylulose 5-phosphate + L-tyrosine -> 4-Hydroxy-benzyl alcohol + 4-Methyl-5-(2-phosphoethyl)-thiazole + L-alanine + AMP + CO2 + H2O + H+ + Diphosphate | cytosol | - | unknown genes and (C811_RS04380 or C811_RS05725) | -
o-succinylbenzoate-CoA ligase | o-Succinylbenzoate + ATP + CoA -> AMP + Diphosphate + O-Succinylbenzoyl-CoA | cytosol | 6.2.1.26 | C811_RS12430 | -
naphthoate synthase | O-Succinylbenzoyl-CoA -> CoA + 1,4-Dihydroxy-2-naphthoate | cytosol | 4.1.3.36 | C811_RS12435 | -
1,4-dihydroxy-2-naphthoate octaprenyltransferase | 1,4-Dihydroxy-2-naphthoate + all-trans-Octaprenyl diphosphate + H+ -> 2-Demethylmenaquinol 8 + CO2 + Diphosphate | cytosol | 2.5.1.74 | - | -
S-adenosylmethione:2-demthylmenaquinole methyltransferase (menaquinone 8) | 2-Demethylmenaquinol 8 + S-Adenosyl-L-methionine -> Menaquinol 8 + S-Adenosyl-L-homocysteine + H+ | cytosol | 2.1.1.163 | - | -
glutamyl-tRNA reductase | L-Glutamyl-tRNA(Glu) + H+ + NADPH -> L-Glutamate 1-semialdehyde + tRNA (Glu) + NADP+ | cytosol | 1.2.1.70 | C811_RS05230 | -
Glutamyl-tRNA synthetase | ATP + L-glutamate + tRNA (Glu) -> AMP + L-Glutamyl-tRNA(Glu) + Diphosphate | cytosol | 6.1.1.17 | C811_RS15735 | -

Genes: C811_RS10345, C811_RS04855, C811_RS05640, C811_RS11725, C811_RS07190, C811_RS15765, C811_RS05680, C811_RS04805, C811_RS04740, C811_RS06450, C811_RS06400, C811_RS09330, C811_RS05230, C811_RS15735, C811_RS11895, C811_RS09085, C811_RS14415, C811_RS15015, C811_RS08495, C811_RS11870, C811_RS13770, C811_RS14395, C811_RS04955, C811_RS14390, C811_RS05630, C811_RS08650, C811_RS09395, C811_RS08500, C811_RS12435, C811_RS06300, C811_RS05635, C811_RS06575, C811_RS09545, C811_RS10685, C811_RS12300, C811_RS08910, C811_RS15930, C811_RS12430, C811_RS04380, C811_RS05725, C811_RS08505, C811_RS13750